# Other glycan degradation - Riemerella anatipestifer RA-CH-1
KEGG pathway rag00511
Organism: Riemerella anatipestifer RA-CH-1 (Prokaryotes > Bacteria > Bacteroidota > Riemerella)
Projected from a reference pathway through KEGG orthologs, so not all of it need apply to this organism.
Class: Metabolism > Glycan biosynthesis and metabolism

[Genes]
  B739_0052: hypothetical protein [K01190; EC 3.2.1.23]
  B739_0046: hypothetical protein [K01201; EC 3.2.1.45]
